Pentose phosphate pathway in Staphylococcus aureus M1450
Subsystem of AGORA2 Staphylococcus aureus M1450, a genome-scale metabolic model of Staphylococcus aureus M1450, version 2.01. It holds 20 reactions and 19 genes.

1. Deoxyribokinase, EC 2.7.1.15
   ATP + 2-deoxy-D-ribose -> 2-deoxy-D-ribose 5-phosphate(2-) + ADP + proton  (cytosol)
   Genes: U95_RS16415
   Rhea 30874; KEGG R02750; MetaNetX MNXR97781

2. 2-Deoxy-D-ribose-5-phosphate acetaldehyde-lyase, EC 4.1.2.4
   2-deoxy-D-ribose 5-phosphate(2-) <-> Acetaldehyde + Glyceraldehyde 3-phosphate  (cytosol)
   Genes: U95_RS15780 or U95_RS12320
   MetaNetX MNXR50871

3. Transaldolase, EC 2.2.1.2
   Glyceraldehyde 3-phosphate + Sedoheptulose 7-phosphate <-> D-Erythrose 4-phosphate + D-Fructose 6-phosphate  (cytosol)
   Genes: 1158493.3.1208_41.peg
   KEGG R01827; MetaNetX MNXR104715

4. Sedoheptulose 1,7-bisphosphate D-glyceraldehyde-3-phosphate-lyase, EC 4.1.2.13
   Sedoheptulose 1,7-bisphosphate <-> Dihydroxyacetone phosphate + D-Erythrose 4-phosphate  (cytosol)
   Genes: U95_RS12260 or U95_RS14620
   MetaNetX MNXR2186

5. Transketolase, EC 2.2.1.1
   D-Erythrose 4-phosphate + D-xylulose 5-phosphate(2-) <-> D-Fructose 6-phosphate + Glyceraldehyde 3-phosphate  (cytosol)
   Genes: 1158493.3.782_42.peg
   KEGG R01830; MetaNetX MNXR104869

6. Transketolase, EC 2.2.1.1
   alpha-D-Ribose 5-phosphate + D-xylulose 5-phosphate(2-) <-> Glyceraldehyde 3-phosphate + Sedoheptulose 7-phosphate  (cytosol)
   Genes: 1158493.3.782_42.peg
   MetaNetX MNXR104868

7. ATPSedoheptulose 7-phosphate 1-phosphotransferase, EC 2.7.1.11
   ATP + Sedoheptulose 7-phosphate -> ADP + proton + Sedoheptulose 1,7-bisphosphate  (cytosol)
   Genes: U95_RS09765
   MetaNetX MNXR4174

8. 2-Deoxy-D-Ribose 1-Phosphate 1, 5-Phosphomutase Ec:5.4.2.7
   2-Deoxy-D-ribose 1-phosphate <-> 2-deoxy-D-ribose 5-phosphate(2-)  (cytosol)
   Genes: U95_RS15785
   MetaNetX MNXR4396

9. glucose 6-phosphate dehydrogenase
   D-Glucose 6-phosphate + Nicotinamide adenine dinucleotide phosphate -> 6-phospho-D-glucono-1,5-lactone + proton + Nicotinamide adenine dinucleotide phosphate - reduced  (cytosol)
   Genes: U95_RS08865

10. 6-Phosphogluconolactonase, EC 3.1.1.31
   6-phospho-D-glucono-1,5-lactone + Water -> 6-Phospho-D-gluconate + proton  (cytosol)
   Genes: 1158493.3.1415_32.peg
   Rhea 12559; KEGG R02035; MetaNetX MNXR102539

11. Phosphogluconate Dehydrogenase, EC 1.1.1.351, 1.1.1.44
   6-Phospho-D-gluconate + Nicotinamide adenine dinucleotide phosphate -> Carbon dioxide + Nicotinamide adenine dinucleotide phosphate - reduced + D-ribulose 5-phosphate(2-)  (cytosol)
   Genes: 1158493.3.952_18.peg
   Rhea 10119; KEGG R01528; MetaNetX MNXR100389

12. Ribulose 5-Phosphate 3-Epimerase, EC 5.1.3.1
   D-ribulose 5-phosphate(2-) <-> D-xylulose 5-phosphate(2-)  (cytosol)
   Genes: U95_RS07470
   KEGG R01529; MetaNetX MNXR104083

13. Ribose-5-Phosphate Isomerase, EC 5.3.1.6
   alpha-D-Ribose 5-phosphate <-> D-ribulose 5-phosphate(2-)  (cytosol)
   Genes: U95_RS13295
   MetaNetX MNXR104084

14. gluconokinase, EC 2.7.1.12
   ATP + D-gluconate -> 6-Phospho-D-gluconate + ADP + proton  (cytosol)
   Genes: U95_RS14115
   Rhea 19436; KEGG R01737; MetaNetX MNXR100390

15. Phosphopentomutase, EC 5.4.2.-, 5.4.2.2, 5.4.2.7
   alpha-D-Ribose 1-phosphate <-> alpha-D-Ribose 5-phosphate  (cytosol)
   Genes: U95_RS15785
   MetaNetX MNXR103115

16. Phosphoribosylpyrophosphate Synthetase, EC 2.7.6.1
   ATP + alpha-D-Ribose 5-phosphate <-> AMP + proton + 5-Phospho-alpha-D-ribose 1-diphosphate  (cytosol)
   Genes: U95_RS17425
   MetaNetX MNXR103215

17. Ribokinase, EC 2.7.1.15
   ATP + D-ribose -> ADP + proton + alpha-D-Ribose 5-phosphate  (cytosol)
   Genes: U95_RS16415
   MetaNetX MNXR103431

18. D-Ribulokinase, EC 2.7.1.47
   ATP + D-ribulose -> ADP + proton + D-ribulose 5-phosphate(2-)  (cytosol)
   Genes: U95_RS04380

19. L-ribulokinase (L-ribulose), EC 2.7.1.16
   ATP + L-Ribulose -> ADP + proton + L-Ribulose 5-phosphate  (cytosol)
   Genes: U95_RS04380
   MetaNetX MNXR5448

20. Xylitol Dehydrogenase (D-Xyulose-Forming), EC 1.1.1.9
   Nicotinamide adenine dinucleotide + xylitol <-> proton + Nicotinamide adenine dinucleotide - reduced + D-xylulose  (cytosol)
   Genes: U95_RS16355 or U95_RS16335
   MetaNetX MNXR84426